Tyrosine metabolism in Bordetella petrii (strain ATCC BAA-461 / DSM 12804 / CCUG 43448)
Subsystem of Path2Models BMID000000141046, a genome-scale metabolic model of Bordetella petrii (strain ATCC BAA-461 / DSM 12804 / CCUG 43448). It holds 27 reactions and 49 genes.
The model assigns no subsystems; reactions are grouped by the KEGG pathway of their KEGG reaction, so a group may be only a fragment of its pathway. Arrows are two-way because the pipeline did not curate directions.

1. Succinate-semialdehyde:NADP+ oxidoreductase (MNXR4910_i), EC 1.2.1.16, 1.2.1.79
   2 H(+) + succinate(2-) + NADPH ⇌ 4-oxobutanoate + H2O + NADP(+)  (intracellular)
   Genes: Bpet0472 or Bpet2435 or Bpet3404 or Bpet4942 or MetaCyc_GJBO_475_MONOMER or MetaCyc_GJBO_3451_MONOMER

2. Succinate-semialdehyde:NAD+ oxidoreductase (MNXR4909_i), EC 1.2.1.16, 1.2.1.24
   2 H(+) + NADH(2-) + succinate(2-) ⇌ 4-oxobutanoate + H2O + NAD(+)  (intracellular)
   Genes: Bpet0472 or Bpet2435 or Bpet3404 or Bpet4942

3. 3,4-dihydroxyphenylethyleneglycol:NAD+ oxidoreductase (MNXR111_i), EC 1.1.1.1
   3,4-dihydroxyphenylethyleneglycol + NAD(+) ⇌ H(+) + NADH(2-) + 3,4-dihydroxymandelaldehyde  (intracellular)
   Genes: Bpet0155 or Bpet3517 or MetaCyc_GJBO_156_MONOMER or MetaCyc_GJBO_264_MONOMER or MetaCyc_GJBO_1557_MONOMER or MetaCyc_GJBO_2664_MONOMER or MetaCyc_GJBO_3570_MONOMER

4. 4-[(1R)-2-Amino-1-hydroxyethyl]-1,2-benzenediol:oxygen oxidoreductase(deaminating)(flavin-containing) (MNXR54918_i), EC 1.4.3.4
   H(+) + H2O + dioxygen + noradrenaline ⇌ H(+) + NH4(+) + 3,4-dihydroxymandelaldehyde + hydrogen peroxide  (intracellular)
   Genes: Bpet4206 or MetaCyc_GJBO_4268_MONOMER

5. 4-[(1R)-1-Hydroxy-2-(methylamino)ethyl]-1,2-benzenediol:oxygen oxidoreductase(deaminating)(flavin-containing) (MNXR54917_i), EC 1.4.3.4
   H2O + R-adrenaline + dioxygen ⇌ 3,4-dihydroxymandelaldehyde + hydrogen peroxide + methylammonium  (intracellular)
   Genes: Bpet4206 or MetaCyc_GJBO_4268_MONOMER

6. 3,4-Dihydroxymandelaldehyde:NAD+ oxidoreductase (MNXR117_i), EC 1.2.1.3, 1.2.1.5
   H(+) + H(+) + NADH(2-) + 3,4-dihydroxymandelate ⇌ 3,4-dihydroxymandelaldehyde + H2O + NAD(+)  (intracellular)
   Genes: MetaCyc_GJBO_2462_MONOMER or MetaCyc_GJBO_32_MONOMER or MetaCyc_GJBO_2367_MONOMER or MetaCyc_GJBO_3627_MONOMER

7. 4-Hydroxyphenylethanol:NAD+ oxidoreductase (MNXR15629_i), EC 1.1.1.1, 1.1.1.90
   H(+) + NADH(2-) + (4-hydroxyphenyl)acetaldehyde ⇌ 2-(4-hydroxyphenyl)ethanol + NAD(+)  (intracellular)
   Genes: Bpet1387 or MetaCyc_GJBO_156_MONOMER or MetaCyc_GJBO_264_MONOMER or MetaCyc_GJBO_1557_MONOMER or MetaCyc_GJBO_2664_MONOMER or MetaCyc_GJBO_3570_MONOMER

8. 3,4-Dihydroxyphenylacetaldehyde:NAD+ oxidoreductase (MNXR115_i), EC 1.2.1.29, 1.2.1.3, 1.2.1.5
   2 H(+) + NADH(2-) + (3,4-dihydroxyphenyl)acetate ⇌ 3,4-dihydroxyphenylacetaldehyde + H2O + NAD(+)  (intracellular)
   Genes: MetaCyc_GJBO_2462_MONOMER or MetaCyc_GJBO_32_MONOMER or MetaCyc_GJBO_2367_MONOMER or MetaCyc_GJBO_3627_MONOMER

9. 4-(2-Aminoethyl)-1,2-benzenediol:oxygen oxidoreductase(deaminating)(flavin-containing) (MNXR222_i), EC 1.4.3.21, 1.4.3.4, 1.4.3.6, 1.4.9.2
   H2O + dopamine + dioxygen ⇌ 3,4-dihydroxyphenylacetaldehyde + NH4(+) + hydrogen peroxide  (intracellular)
   Genes: Bpet4206 or MetaCyc_GJBO_4268_MONOMER

10. L-Normetanephrine:oxygen oxidoreductase (deaminating) (copper-containing) (MNXR55694_i), EC 1.4.3.4
   H2O + dioxygen + L-Normetanephrine ⇌ NH4(+) + 3-methoxy-4-hydroxyphenylglycolaldehyde + hydrogen peroxide  (intracellular)
   Genes: Bpet4206 or MetaCyc_GJBO_4268_MONOMER

11. L-Metanephrine:oxygen oxidoreductase (deaminating) (flavin-containing) (MNXR56292_i), EC 1.4.3.4
   H(+) + H2O + dioxygen + Metanephrine ⇌ H(+) + 3-methoxy-4-hydroxyphenylglycolaldehyde + hydrogen peroxide + methylammonium  (intracellular)
   Genes: Bpet4206 or MetaCyc_GJBO_4268_MONOMER

12. 3-Methoxy-4-hydroxyphenylglycolaldehyde:NAD+ oxidoreductase (MNXR177_i), EC 1.2.1.3, 1.2.1.5
   2 H(+) + NADH(2-) + vanillylmandelate ⇌ 3-methoxy-4-hydroxyphenylglycolaldehyde + H2O + NAD(+)  (intracellular)
   Genes: MetaCyc_GJBO_2462_MONOMER or MetaCyc_GJBO_32_MONOMER or MetaCyc_GJBO_2367_MONOMER or MetaCyc_GJBO_3627_MONOMER

13. 3-Methoxytyramine:oxygen oxidoreductase (deaminating) (copper-containing) (MNXR179_i), EC 1.4.3.4
   H2O + 3-methoxytyramine + dioxygen ⇌ NH4(+) + hydrogen peroxide + (4-hydroxy-3-methoxyphenyl)acetaldehyde  (intracellular)
   Genes: Bpet4206

14. Tyramine:oxygen oxidoreductase(deaminating)(flavin-containing) (MNXR5174_i), EC 1.4.3.21, 1.4.3.22, 1.4.3.4, 1.4.3.6, 1.4.9.2
   H2O + dioxygen + tyramine ⇌ NH4(+) + hydrogen peroxide + (4-hydroxyphenyl)acetaldehyde  (intracellular)
   Genes: Bpet4206

15. L-Tyrosine:oxygen oxidoreductase (deaminating) (MNXR14134_i), EC 1.4.3.2
   H(+) + H2O + dioxygen + L-tyrosine zwitterion ⇌ H(+) + NH4(+) + 3-(4-hydroxyphenyl)pyruvate + hydrogen peroxide  (intracellular)
   Genes: Bpet0137 or Bpet1886 or Bpet2024 or Bpet2781 or Bpet3801 or Bpet4447

16. 4-Hydroxyphenylpyruvate:oxygen oxidoreductase (hydroxylating,decarboxylating) (MNXR120_i), EC 1.13.11.27
   CO(2) + homogentisate ⇌ 3-(4-hydroxyphenyl)pyruvate + dioxygen  (intracellular)
   Genes: Bpet0681 or MetaCyc_GJBO_686_MONOMER

17. L-tyrosine:2-oxoglutarate aminotransferase (MNXR32524_i), EC 2.6.1.1, 2.6.1.5, 2.6.1.57, 2.6.1.9
   2-oxoglutarate + L-tyrosine zwitterion ⇌ 3-(4-hydroxyphenyl)pyruvate + L-glutamate  (intracellular)
   Genes: Bpet3801 or Bpet4447 or Bpet0137 or Bpet1886 or Bpet2024 or Bpet2781

18. L-tyrosine:pyruvate aminotransferase (MNXR18726_i), EC 2.6.1.58
   pyruvate + L-tyrosine zwitterion ⇌ 3-(4-hydroxyphenyl)pyruvate + L-alanine zwitterion  (intracellular)
   Genes: Bpet0137 or Bpet1886 or Bpet2024 or Bpet2781 or Bpet3801 or Bpet4447

19. Gentisate:oxygen 1,2-oxidoreductase (decyclizing) (MNXR7211_i), EC 1.13.11.4
   H(+) + 3-maleylpyruvate ⇌ dioxygen + 2,5-dihydroxybenzoate  (intracellular)
   Genes: Bpet0517 or Bpet1430 or MetaCyc_GJBO_520_MONOMER or MetaCyc_GJBO_1446_MONOMER

20. Homogentisate:oxygen 1,2-oxidoreductase (decyclizing) (MNXR2959_i), EC 1.13.11.5
   H(+) + 4-maleylacetoacetate ⇌ homogentisate + dioxygen  (intracellular)
   Genes: Bpet4016 or MetaCyc_GJBO_4079_MONOMER

21. 4-hydroxy-2-oxo-heptandioate succinate semialdehyde-lyase (pyruvate-forming) (MNXR59271_i), EC 4.1.2.-, 4.1.2.n4
   4-oxobutanoate + pyruvate ⇌ 4-hydroxy-2-ketopimelate  (intracellular)
   Genes: Bpet2635 or MetaCyc_GJBO_2662_MONOMER

22. R04895 (MNXR59732_i), EC 4.2.1.-
   2-oxohept-3-enedioate + H2O ⇌ 4-hydroxy-2-ketopimelate  (intracellular)
   Genes: Bpet2634 or MetaCyc_GJBO_2661_MONOMER

23. R04131 (MNXR59607_i), EC 4.2.1.-
   H2O + 2-Oxohept-3-enedioate ⇌ 4-hydroxy-2-ketopimelate  (intracellular)
   Genes: Bpet2634

24. 3-Maleylpyruvate cis-trans-isomerase (MNXR15471_i), EC 5.2.1.2, 5.2.1.4
   3-maleylpyruvate ⇌ 3-fumarylpyruvate  (intracellular)
   Genes: Bpet3146

25. 3-fumarylpyruvate fumarylhydrolase (MNXR14732_i), EC 3.7.1.-, 3.7.1.20, 3.7.1.5
   H2O + 3-fumarylpyruvate ⇌ H(+) + pyruvate + fumarate(2-)  (intracellular)
   Genes: Bpet0516 or Bpet2070

26. 4-fumarylacetoacetate fumarylhydrolase (MNXR2339_i), EC 3.7.1.2
   H2O + 4-fumarylacetoacetate(2-) ⇌ H(+) + acetoacetate + fumarate(2-)  (intracellular)
   Genes: Bpet4017 or MetaCyc_GJBO_519_MONOMER or MetaCyc_GJBO_2096_MONOMER or MetaCyc_GJBO_4019_MONOMER or MetaCyc_GJBO_4259_MONOMER or MetaCyc_GJBO_4080_MONOMER

27. 4-Maleylacetoacetate cis-trans-isomerase (MNXR3379_i), EC 5.2.1.2
   4-maleylacetoacetate ⇌ 4-fumarylacetoacetate(2-)  (intracellular)
   Genes: Bpet0513 or MetaCyc_GJBO_3188_MONOMER

Genes: Bpet0681, MetaCyc_GJBO_686_MONOMER, Bpet0472, Bpet2435, Bpet3404, Bpet4942, MetaCyc_GJBO_475_MONOMER, MetaCyc_GJBO_3451_MONOMER, Bpet4206, MetaCyc_GJBO_4268_MONOMER, Bpet0155, Bpet3517, MetaCyc_GJBO_156_MONOMER, MetaCyc_GJBO_264_MONOMER, MetaCyc_GJBO_1557_MONOMER, MetaCyc_GJBO_2664_MONOMER, MetaCyc_GJBO_3570_MONOMER, Bpet3146, Bpet0517, Bpet1430, MetaCyc_GJBO_520_MONOMER, MetaCyc_GJBO_1446_MONOMER, Bpet0513, MetaCyc_GJBO_3188_MONOMER, Bpet4016, MetaCyc_GJBO_4079_MONOMER, Bpet3801, Bpet4447, Bpet0137, Bpet1886, Bpet2024, Bpet2781, Bpet2634, MetaCyc_GJBO_2661_MONOMER, Bpet2635, MetaCyc_GJBO_2662_MONOMER, Bpet1387, Bpet4017, MetaCyc_GJBO_519_MONOMER, MetaCyc_GJBO_2096_MONOMER, MetaCyc_GJBO_4019_MONOMER, MetaCyc_GJBO_4259_MONOMER, MetaCyc_GJBO_4080_MONOMER, Bpet0516, Bpet2070, MetaCyc_GJBO_2462_MONOMER, MetaCyc_GJBO_32_MONOMER, MetaCyc_GJBO_2367_MONOMER, MetaCyc_GJBO_3627_MONOMER